Degradation of flavonoids - Clostridioides difficile R20291
KEGG pathway cdl00946
Organism: Clostridioides difficile R20291 (Prokaryotes > Bacteria > Clostridia > Clostridioides)
The steps and any description are KEGG's general ones. This genome's genes are matched to them by orthology.
Class: Metabolism > Biosynthesis of other secondary metabolites

Flavonoids are polyphenolic compounds with the C6-C3-C6 skeleton structure. Natural flavonoids, including their O-glycoside and C-glycoside forms, are synthesized as plant secondary metabolites and thus ubiquitously found in foods of plant origin. Because of the potential health benefits of dietary flavonoids, there has been much interest in characterizing the involvement of gut microbiome and identifying key metabolites and their interactions. For example, equol metabolized from soy products is known to have estrogenic activity.

Flavone degradation, luteolin/apigenin => DHCA/phloretate (module M00967, partly present)
1) Luteolin <=> Eriodictyol (R13069). Catalysed by flavone/flavonol reductase: CDR20291_3496.
2) Eriodictyol => 3-Hydroxyphloretin. Eriodictyol + NADH + H+ <=> 3-Hydroxyphloretin + NAD+ (R13072). Catalysed by flavanone/flavanol-cleaving reductase: CDR20291_2962.
3) 3-Hydroxyphloretin => 3,4-Dihydroxyphenylpropanoate + Phloroglucinol. Reaction R13082. No gene is listed for this step.
4) New starting compound: Apigenin <=> Naringenin (R13066). Catalysed by flavone/flavonol reductase: CDR20291_3496.
5) Naringenin => Phloretin. Naringenin + NADH + H+ <=> Phloretin + NAD+ (R13073). Catalysed by flavanone/flavanol-cleaving reductase: CDR20291_2962.
6) Phloretin => Phloretate + Phloroglucinol. Reaction R02901. No gene is listed for this step.

Further reactions
* Quercetin <=> Taxifolin (R13067). Catalysed by flavone/flavonol reductase: CDR20291_3496.
* Taxifolin <=> Alphitonin (R13083). Catalysed by chalcone isomerase: CDR20291_3493.
* Kaempferol <=> Dihydrokaempferol (R13068). Catalysed by flavone/flavonol reductase: CDR20291_3496.
* Dihydrokaempferol <=> Maesopsin (R13084). Catalysed by chalcone isomerase: CDR20291_3493.
